One subsystem of AGORA2 Escherichia coli H494, a genome-scale metabolic model of Escherichia coli H494, version 2.01: 19 reactions and 25 genes.

reaction | equation | compartment | EC | gene rule | PMID
L-aspartate oxidase | L-aspartate + H2O + O2 -> Hydrogen peroxide + Ammonium + Oxaloacetate | cytosol | 1.4.3.16 | ESQG_RS23770 or WP_001094498.1 | -
L-aspartate oxidase | L-aspartate + Fumarate -> H+ + Iminoaspartate + Succinate | cytosol | 1.4.3.16 | - | -
quinolinate synthase | Dihydroxyacetone phosphate + Iminoaspartate -> 2 H2O + phosphate + quinolinate(2-) | cytosol | 4.1.99.- | 656405.3.2642.peg | -
Nicotinate-Nucleotide Diphosphorylase (Carboxylating) | 2 H+ + 5-Phospho-alpha-D-ribose 1-diphosphate + quinolinate(2-) -> CO2 + Nicotinate D-ribonucleotide + Diphosphate | cytosol | 2.4.2.19 | 656405.3.1308.peg | -
Nicotinate-Nucleotide Adenylyltransferase | ATP + H+ + Nicotinate D-ribonucleotide -> Deamino-NAD+ + Diphosphate | cytosol | 2.7.7.1, 2.7.7.18 | 656405.3.3596.peg | -
NAD synthase (nh3) | ATP + Deamino-NAD+ + Ammonium -> AMP + H+ + NAD+ + Diphosphate | cytosol | 6.3.1.5, 6.3.5.1 | 656405.3.909.peg | -
NAD Synthase (Glutamine-Hydrolysing) | ATP + Deamino-NAD+ + L-glutamine + H2O -> AMP + L-glutamate + H+ + NAD+ + Diphosphate | cytosol | 6.3.5.1 | WP_000970116.1 | -
Nicotinate-nucleotide dimethylbenzimidazole phosphoribosyltransferase | 5,6-Dimethylbenzimidazole + Nicotinate D-ribonucleotide -> N1-(5-Phospho-alpha-D-ribosyl)-5,6-dimethylbenzimidazole + H+ + Nicotinate | cytosol | 2.4.2.21 | ESQG_RS20905 or WP_001193786.1 | -
NAPRTase | H+ + Nicotinate + 5-Phospho-alpha-D-ribose 1-diphosphate -> Nicotinate D-ribonucleotide + Diphosphate | cytosol | 2.4.2.11 | WP_001297200.1 or ESQG_RS12475 | -
Nicotinate D-Ribonucleotide Phosphohydrolase | H2O + Nicotinate D-ribonucleotide -> Nicotinate D-ribonucleoside + phosphate | cytosol | 3.1.3.-, 3.1.3.5 | ESQG_RS07550 | -
nucleotide phosphatase | H+ + Nicotinate + alpha-D-Ribose 1-phosphate <-> Nicotinate D-ribonucleoside + phosphate | cytosol | 2.4.2.1 | ESQG_RS17020 or WP_000224877.1 | -
L-aspartate oxidase | L-aspartate + O2 -> Hydrogen peroxide + H+ + Iminoaspartate | cytosol | 1.4.3.16 | 656405.3.14.peg | -
NAD Kinase | ATP + NAD+ -> ADP + H+ + NADP+ | cytosol | 2.7.1.23 | ESQG_RS02310 | -
NAD kinase (dTTP) | dTTP + NAD+ -> dTDP + H+ + NADP+ | cytosol | 2.7.1.23 | ESQG_RS02310 | -
nicotinamide-nucleotide adenylyltransferase | ATP + H+ + NMN -> NAD+ + Diphosphate | cytosol | 2.7.7.1, 2.7.7.18 | ESQG_RS17050 or ESQG_RS06805 | -
NMN phosphatase | ADP + H+ + NMN -> ATP + N-Ribosylnicotinamide | cytosol | 3.1.3.2 | ESQG_RS17050 or ESQG_RS17220 | -
Purine-Nucleoside Phosphorylase | phosphate + N-Ribosylnicotinamide <-> H+ + Nicotinamide + alpha-D-Ribose 1-phosphate | cytosol | 2.4.2.-, 2.4.2.1 | ESQG_RS17020 or WP_000224877.1 | -
nicotinamidase | H2O + Nicotinamide -> Nicotinate + Ammonium | cytosol | 3.5.1.19 | ESQG_RS19685 | -
NAD(P) transhydrogenase (B-specific) | NAD+ + NADPH <-> NADH + NADP+ | cytosol | 1.6.1.1 | (WP_001120810.1 or ESQG_RS00500) or ESQG_RS04115 or (WP_000014036.1 or ESQG_RS04120) | -

Genes: ESQG_RS23770, WP_001094498.1, 656405.3.14.peg, ESQG_RS02310, 656405.3.909.peg, WP_000970116.1, WP_001297200.1, ESQG_RS12475, ESQG_RS17050, ESQG_RS06805, ESQG_RS17220, ESQG_RS19685, 656405.3.3596.peg, ESQG_RS20905, WP_001193786.1, 656405.3.1308.peg, ESQG_RS17020, WP_000224877.1, ESQG_RS07550, 656405.3.2642.peg, WP_001120810.1, ESQG_RS00500, ESQG_RS04115, WP_000014036.1, ESQG_RS04120

Subsystem: NAD metabolism